Lactobacillus plantarum strain Nizo2801 (Tjmoutinho/Lactobacillus): Drug metabolism - cytochrome P450
Organism: Lactiplantibacillus plantarum
3 reactions and 5 genes.
The model file names no subsystems; reactions are grouped by the subsystem or pathway that their identifiers have in BiGG, VMH, KEGG or MetaCyc, so a group may be only a fragment of its pathway.

1. 4-hydroxy-5-phenyltetrahydro-1,3-oxazin-2-one:NAD+ oxidoreductase, EC 1.1.1.1
   NAD + 4-Hydroxy-5-phenyltetrahydro-1,3-oxazin-2-one <-> NADH + H+ + 5-Phenyl-1,3-oxazinane-2,4-dione  (cytosol)
   Genes: 1590_._215_._peg_._1059 or 1590_._215_._peg_._1551 or 1590_._215_._peg_._240 or 1590_._215_._peg_._803 or 1590_._215_._peg_._887

2. alcophosphamide:NAD+ oxidoreductase, EC 1.1.1.1
   NADH + H+ + Aldophosphamide <-> NAD + Alcophosphamide  (cytosol)
   Genes: 1590_._215_._peg_._1059 or 1590_._215_._peg_._1551 or 1590_._215_._peg_._240 or 1590_._215_._peg_._803 or 1590_._215_._peg_._887

3. 2-phenyl-1,3-propanediol monocarbamate:NAD+ oxidoreductase, EC 1.1.1.1
   NAD + 2-Phenyl-1,3-propanediol monocarbamate <-> NADH + H+ + 3-Carbamoyl-2-phenylpropionaldehyde  (cytosol)
   Genes: 1590_._215_._peg_._1059 or 1590_._215_._peg_._1551 or 1590_._215_._peg_._240 or 1590_._215_._peg_._803 or 1590_._215_._peg_._887

Genes: 1590_._215_._peg_._1059, 1590_._215_._peg_._1551, 1590_._215_._peg_._240, 1590_._215_._peg_._803, 1590_._215_._peg_._887